# Cardiolipin Biosynthesis CL(10:0/a-15:0/i-15:0/25:0) (SMP0179785)

Organism: Homo sapiens
Category: Metabolic

## Description
Cardiolipin (CL) is an important component of the inner mitochondrial membrane where it constitutes about 20% of the total lipid composition. It is essential for the optimal function of numerous enzymes that are involved in mitochondrial energy metabolism (Wikipedia). Cardiolipin biosynthesis occurs mainly in the mitochondria, but there also exists an alternative synthesis route for CDP-diacylglycerol that takes place in the endoplasmic reticulum. This second route may supplement this pathway. All membrane-localized enzymes are coloured dark green in the image. First, dihydroxyacetone phosphate (or glycerone phosphate) from glycolysis is used by the cytosolic enzyme glycerol-3-phosphate dehydrogenase [NAD(+)] to synthesize sn-glycerol 3-phosphate. Second, the mitochondrial outer membrane enzyme glycerol-3-phosphate acyltransferase esterifies an acyl-group to the sn-1 position of sn-glycerol 3-phosphate to form 1-acyl-sn-glycerol 3-phosphate (lysophosphatidic acid or LPA). Third, the enzyme 1-acyl-sn-glycerol-3-phosphate acyltransferase converts LPA into phosphatidic acid (PA or 1,2-diacyl-sn-glycerol 3-phosphate) by esterifying an acyl-group to the sn-2 position of the glycerol backbone. PA is then transferred to the inner mitochondrial membrane to continue cardiolipin synthesis. Fourth, magnesium-dependent phosphatidate cytidylyltransferase catalyzes the conversion of PA into CDP-diacylglycerol. Fifth, CDP-diacylglycerol--glycerol-3-phosphate 3-phosphatidyltransferase synthesizes phosphatidylglycerophosphate (PGP). Sixth, phosphatidylglycerophosphatase and protein-tyrosine phosphatase dephosphorylates PGP to form phosphatidylglycerol (PG). Last, cardiolipin synthase catalyzes the synthesis of cardiolipin by transferring a phosphatidyl group from a second CDP-diacylglycerol to PG. It requires a divalent metal cation cofactor.

## Reactions among these elements
1. Dihydroxyacetone phosphate + NADH => Glycerol 3-phosphate + NAD; catalysed by Glycerol-3-phosphate dehydrogenase [NAD(+)], cytoplasmic (GPD1)
2. Decanoyl-CoA + Glycerol 3-phosphate => Coenzyme A + LysoPA(10:0/0:0); catalysed by Glycerol-3-phosphate acyltransferase (GPAM), glycerol-3-phosphate acyltransferase
3. LysoPA(10:0/0:0) + Anteisopentadecanoyl-CoA => Coenzyme A + PA(10:0/a-15:0); catalysed by 1-Acyl-sn-glycerol-3-phosphate acyltransferase epsilon

## Proteins
Glycerol-3-phosphate dehydrogenase [NAD(+)], cytoplasmic (GPD1, P21695); 1-Acyl-sn-glycerol-3-phosphate acyltransferase epsilon (AGPAT5, Q9NUQ2); Phosphatidate cytidylyltransferase 2 (CDS2, O95674); CDP-diacylglycerol--glycerol-3-phosphate 3-phosphatidyltransferase, mitochondrial (PGS1, Q32NB8); Phosphatidylglycerophosphatase and protein-tyrosine phosphatase 1 (PTPMT1, Q8WUK0); Cardiolipin synthase (CRLS1, Q9UJA2); Glycerol-3-phosphate acyltransferase

## Genes in the diagram
GPAM

## Metabolites
Anteisopentadecanoyl-CoA; Coenzyme A; Cytidine monophosphate; Cytidine triphosphate; Decanoyl-CoA; Dihydroxyacetone phosphate; Glycerol 3-phosphate; Hydrogen Ion; LysoPA(10:0/0:0); NAD; NADH; PA(10:0/a-15:0); PG(16:0/16:0); Phosphate; Pyrophosphate; Water

## References
PMID 16678169, PMID 21173190, PMID 22409430, PMID 16460752, PMID 24549054, PMID 7772607, PMID 14702039, PMID 17974005